One subsystem of A3R04 (sirno/niche_expansion_data), a genome-scale metabolic model of an organism or community that the file does not name: 6 reactions and 3 genes.
The model file names no subsystems; reactions are grouped by the subsystem or pathway that their identifiers have in BiGG, VMH, KEGG or MetaCyc, so a group may be only a fragment of its pathway.

reaction | equation | compartment | EC | gene rule | PMID
Benzoylsuccinyl-CoA thiolase | CoA + 4 H+ + O-Succinylbenzoyl-CoA <-> Succinyl-CoA + Benzoyl-CoA | cytosol | - | - | -
Succinyl:benzoate CoA transferase | 4 H+ + Succinyl-CoA + Benzoate <-> Succinate + Benzoyl-CoA | cytosol | - | SEED_fig_6666666_289163_peg_3720 | -
Succinyl:4-hydroxybenzoate CoA transferase | 4-Hydroxybenzoate + Succinyl-CoA <-> Succinate + 4 hydroxybenoyl CoA | cytosol | - | SEED_fig_6666666_289163_peg_3720 | -
4-hydroxybenzoylCoA reducatse | 6 H+ + 4 hydroxybenoyl CoA + Ferredoxin (reduced form 4:2) -> H2O + Benzoyl-CoA + Ferredoxin (oxidized form 4:2) | cytosol | - | SEED_fig_6666666_289163_peg_1273 | -
Benzaldehyde dehydrogenase | H2O + NAD+ + Benzaldehyde -> 2 H+ + NADH + Benzoate | cytosol | 1.2.1.29 | SEED_fig_6666666_289163_peg_3609 | -
VNDH 2 | H2O + NAD+ + 4-Hydroxybenzaldehyde -> 4-Hydroxybenzoate + 2 H+ + NADH | cytosol | 1.2.1.64 | SEED_fig_6666666_289163_peg_3609 | -

Subsystem: Aromatic Compound degradation